Biosynthesis of vancomycin group antibiotics in Sus scrofa
Subsystem of Path2Models BMID000000140513, a genome-scale metabolic model of Sus scrofa. It holds 1 reaction and 1 gene.
The model assigns no subsystems; reactions are grouped by the KEGG pathway of their KEGG reaction, so a group may be only a fragment of its pathway. Arrows are two-way because the pipeline did not curate directions.

reaction | equation | compartment | EC | gene rule | PMID
dTDPglucose 4,6-hydro-lyase | H2O + dTDP-4-dehydro-6-deoxy-alpha-D-glucose <=> dTDP-alpha-D-glucose | intracellular | 4.2.1.46 | TGDS | -